P2_G8 (Mvgnu/glyclact): Secondary transporters
Organism: an organism or community that the file does not name
4 reactions and 3 genes.
The model file names no subsystems; reactions are grouped by the subsystem or pathway that their identifiers have in BiGG, VMH, KEGG or MetaCyc, so a group may be only a fragment of its pathway.

1. Chorismate transport inout via proton symport (CHORt2)
   Chorismate [extracellular space] + H+ [extracellular space] → Chorismate [cytosol] + H+ [cytosol]

2. NAt6
   H+ [extracellular space] + Sodium [extracellular space] → H+ [cytosol] + Sodium [cytosol]
   Genes: MBJDDIIC_02116

3. Major Facilitator(MFS) TCDB:2.A.18.6.3 (r1143)
   L-Aspartate [extracellular space] + Sodium [extracellular space] → L-Aspartate [cytosol] + Sodium [cytosol]
   Genes: MBJDDIIC_01632

4. Major Facilitator(MFS) TCDB:2.A.1.14.6 (r2136)
   Sodium [extracellular space] + Phosphate [extracellular space] → Sodium [cytosol] + Phosphate [cytosol]
   Genes: MBJDDIIC_02502

Genes: MBJDDIIC_02116, MBJDDIIC_01632, MBJDDIIC_02502